Cardiolipin Biosynthesis CL(10:0/12:0(3-OH)/10:0/12:0(3-OH)) (SMP0676404)

Organism: Thermus thermophilus (strain ATCC 27634 / DSM 579 / HB8)
Category: Metabolite Pathway / Metabolic
Propagated by homology from SMP0641362

Description:
Phospholipids are membrane components in E. coli. The major phospholipids of E. coli are phosphatidylethanolamine, phosphatidylglycerol, and cardiolipin. All phospholipids contain sn-glycerol-3-phosphate esterified with fatty acids at the sn-1 and sn-2 positions. The reaction starts from a glycerone phosphate (dihydroxyacetone phosphate) produced in glycolysis. The glycerone phosphate is transformed into an sn-glycerol 3-phosphate (glycerol 3 phosphate) by NADPH-driven glycerol-3-phosphate dehydrogenase. sn-Glycerol 3-phosphate is transformed to a 1-acyl-sn-glycerol 3-phosphate (lysophosphatidic acid). This can be achieved by an sn-glycerol-3-phosphate acyltransferase that interacts either with a long-chain acyl-CoA or with an acyl-[acp]. The 1-acyl-sn-glycerol 3-phosphate is transformed into a 1,2-diacyl-sn-glycerol 3-phosphate (phosphatidic acid) through a 1-acylglycerol-3-phosphate O-acyltransferase. This compound is then converted into a CPD-diacylglycerol through a CTP phosphatidate cytididyltransferase. CPD-diacylglycerol can be transformed either into an L-1-phosphatidylserine or an L-1-phosphatidylglycerol-phosphate through a phosphatidylserine synthase or a phosphatidylglycerophosphate synthase, respectively. The L-1-phosphatidylserine transforms into L-1-phosphatidylethanolamine through a phosphatidylserine decarboxylase. On the other hand, L-1-phosphatidylglycerol-phosphate gets transformed into an L-1-phosphatidyl-glycerol through a phosphatidylglycerophosphatase. These 2 products combine to produce a cardiolipin and an ethanolamine. The L-1 phosphatidyl-glycerol can also interact with cardiolipin synthase resulting in a glycerol and a cardiolipin.